Organism: Mus musculus
Category: Metabolic
Propagated by homology from PW032707

Reactions and transport
1. NADH + Dihydroxyacetone phosphate + Hydrogen Ion => NAD + Glycerol 3-phosphate; catalyst: Glycerol-3-phosphate dehydrogenase [NAD(+)], cytoplasmic (Gpd1)
2. Decanoyl-CoA + Glycerol 3-phosphate => Coenzyme A + LPA(10:0/0:0); catalyst: Glycerol-3-phosphate acyltransferase 1, mitochondrial (Gpam)
3. Transport: LPA(10:0/0:0) [Mitochondrial Outer Membrane] => LPA(10:0/0:0) [Endoplasmic Reticulum Membrane]
4. Heptadecanoyl-CoA + LPA(10:0/0:0) => Coenzyme A + PA(10:0/17:0); catalyst: 1-acyl-sn-glycerol-3-phosphate acyltransferase beta (Agpat2)
5. PA(10:0/17:0) + Water => DG(10:0/17:0/0:0) + Phosphate; catalyst: Phosphatidate phosphatase LPIN1 (Lpin1)
6. DG(10:0/17:0/0:0) + Isododecanoyl-CoA => Coenzyme A + TG(10:0/17:0/i-12:0); catalyst: Diacylglycerol O-acyltransferase 1 (Dgat1)

Linked pathways
Glycolysis via Dihydroxyacetone phosphate

Proteins
Diacylglycerol O-acyltransferase 1 (Dgat1, Q9Z2A7); Glycerol-3-phosphate acyltransferase 1, mitochondrial (Gpam, Q61586); Phosphatidate phosphatase LPIN1 (Lpin1, Q91ZP3); 1-acyl-sn-glycerol-3-phosphate acyltransferase beta (Agpat2, Q8K3K7); Glycerol-3-phosphate dehydrogenase [NAD(+)], cytoplasmic (Gpd1, P13707)

Metabolites
Coenzyme A; DG(10:0/17:0/0:0); Decanoyl-CoA; Dihydroxyacetone phosphate; Glycerol 3-phosphate; Heptadecanoyl-CoA; Hydrogen Ion; Isododecanoyl-CoA; LPA(10:0/0:0); NAD; NADH; PA(10:0/17:0); Phosphate; TG(10:0/17:0/i-12:0); Water

Description
A triglyceride (TG, triacylglycerol, TAG, or triacylglyceride) is an ester derived from glycerol and three fatty acids. Triglycerides are the main constituents of body fat in humans and other animals, as well as vegetable fat. They are also present in the blood to enable the bidirectional transference of adipose fat and blood glucose from the liver, and are a major component of human skin oils (Wikipedia). De novo biosynthesis of triglycerides is also known as the phosphatidic acid pathway, and it is mainly associated with the liver and adipose tissue. All membrane-localized enzymes are coloured dark green in the image. First, dihydroxyacetone phosphate (or glycerone phosphate) from glycolysis is used by the cytosolic enzyme glycerol-3-phosphate dehydrogenase [NAD(+)] to synthesize sn-glycerol 3-phosphate. Second, the mitochondrial outer membrane enzyme glycerol-3-phosphate acyltransferase esterifies an acyl-group to the sn-1 position of sn-glycerol 3-phosphate to form 1-acyl-sn-glycerol 3-phosphate (lysophosphatidic acid or LPA). The next three steps are localized to the endoplasmic reticulum membrane. The enzyme 1-acyl-sn-glycerol-3-phosphate acyltransferase converts LPA into phosphatidic acid (1,2-diacyl-sn-glycerol 3-phosphate) by esterifying an acyl-group to the sn-2 position of the glycerol backbone. Next, magnesium-dependent phosphatidate phosphatase catalyzes the conversion of phosphatidic acid into diacylglycerol. Last, the enzyme diacylglycerol O-acyltransferase synthesizes triacylglycerol from diacylglycerol and a fatty acyl-CoA.

References
PMID 8944226

Pathway: De Novo Triacylglycerol Biosynthesis TG(10:0/17:0/i-12:0) (SMP0101347, PW102387)